De Novo Triacylglycerol Biosynthesis TG(16:1(9Z)/20:1(11Z)/16:1(9Z)) (SMP0021367, PW022242)

Organism: Homo sapiens
Category: Metabolite Pathway / Metabolic

Steps:
1. NADH + Dihydroxyacetone phosphate + Hydrogen Ion => NAD + Glycerol 3-phosphate; enzyme: Glycerol-3-phosphate dehydrogenase [NAD(+)], cytoplasmic (GPD1)
2. Palmitoleyl-CoA + Glycerol 3-phosphate => Coenzyme A + LPA(16:1(9Z)/0:0); enzyme: Glycerol-3-phosphate acyltransferase 1, mitochondrial (GPAM)
3. Gondoyl-CoA + LPA(16:1(9Z)/0:0) => Coenzyme A + PA(16:1(9Z)/20:1(11Z)); enzyme: 1-acyl-sn-glycerol-3-phosphate acyltransferase alpha (AGPAT1)
4. PA(16:1(9Z)/20:1(11Z)) + Water => DG(16:1(9Z)/20:1(11Z)/0:0) + Phosphate; enzyme: Phosphatidate phosphatase LPIN1 (LPIN1)
5. DG(16:1(9Z)/20:1(11Z)/0:0) + Palmitoleyl-CoA => Coenzyme A + TG(16:1(9Z)/20:1(11Z)/16:1(9Z)); enzyme: Diacylglycerol O-acyltransferase 1 (DGAT1)

Linked pathways:
Glycolysis via Dihydroxyacetone phosphate

Proteins:
Glycerol-3-phosphate acyltransferase 1, mitochondrial (GPAM, Q9HCL2); Glycerol-3-phosphate dehydrogenase [NAD(+)], cytoplasmic (GPD1, P21695); 1-acyl-sn-glycerol-3-phosphate acyltransferase alpha (AGPAT1, Q99943); Diacylglycerol O-acyltransferase 1 (DGAT1, O75907); Phosphatidate phosphatase LPIN1 (LPIN1, Q14693)

Metabolites:
Coenzyme A; DG(16:1(9Z)/20:1(11Z)/0:0); Dihydroxyacetone phosphate; Glycerol 3-phosphate; Gondoyl-CoA; Hydrogen Ion; LPA(16:1(9Z)/0:0); NAD; NADH; PA(16:1(9Z)/20:1(11Z)); Palmitoleyl-CoA; Phosphate; TG(16:1(9Z)/20:1(11Z)/16:1(9Z)); Water

Summary:
A triglyceride (TG, triacylglycerol, TAG, or triacylglyceride) is an ester derived from glycerol and three fatty acids. Triglycerides are the main constituents of body fat in humans and other animals, as well as vegetable fat. They are also present in the blood to enable the bidirectional transference of adipose fat and blood glucose from the liver, and are a major component of human skin oils. (Wikipedia) De novo biosynthesis of triglycerides is also known as the phosphatidic acid pathway, and it is mainly associated with the liver and adipose tissue. All membrane-localized enzymes are coloured dark green in the image. First, dihydroxyacetone phosphate (or glycerone phosphate) from glycolysis is used by the cytosolic enzyme glycerol-3-phosphate dehydrogenase [NAD(+)] to synthesize sn-glycerol 3-phosphate. Second, the mitochondrial outer membrane enzyme glycerol-3-phosphate acyltransferase esterifies an acyl-group to the sn-1 position of sn-glycerol 3-phosphate to form 1-acyl-sn-glycerol 3-phosphate (lysophosphatidic acid or LPA). The next three steps are localized to the endoplasmic reticulum membrane. The enzyme 1-acyl-sn-glycerol-3-phosphate acyltransferase converts LPA into phosphatidic acid (1,2-diacyl-sn-glycerol 3-phosphate) by esterifying an acyl-group to the sn-2 position of the glycerol backbone. Next, magnesium-dependent phosphatidate phosphatase catalyzes the conversion of phosphatidic acid into diacylglycerol. Last, the enzyme diacylglycerol O-acyltransferase synthesizes triacylglycerol from diacylglycerol and a fatty acyl-CoA.

References:
PMID 18238778, PMID 21873652, PMID 16214399, PMID 8944226, PMID 24549054, PMID 7772607, PMID 14702039, PMID 17974005